One subsystem of reduced_model_S33 (LewisLabUCSD/iCHO3K), a genome-scale metabolic model of an organism or community that the file does not name: 5 reactions and 6 genes.

reaction | equation | compartment | EC | gene rule | PMID
cysteinesulfinic acid oxidase | o2 + 2 3-sulfino-l-alanine → 2 l-cysteate | cytosol | - | - | -
3-Sulfoalanine carboxy-lyase | H+ + l-cysteate → co2 + taurine c2h7no3s | cytosol | 4.1.1.15, 4.1.1.29 | Csad or Gad1 | -
taurine transport (sodium symport) (cytosol to peroxisome) | 2 sodium [cytosol] + chloride [cytosol] + taurine c2h7no3s [cytosol] ⇌ 2 sodium [peroxisome] + chloride [peroxisome] + taurine c2h7no3s [peroxisome] | several | - | Slc6a6 | -
BiGGRxn36 | H+ + 3-sulfino-l-alanine ⇌ co2 + hypotaurine; 2-aminoethanesulfinic acid | cytosol | - | Gadl1 or Gad1 or Gad2 | -
Cysteamine dioxygenase | o2 + cysteamine → H+ + hypotaurine; 2-aminoethanesulfinic acid | cytosol | 1.13.11.19 | LOC113833430 | -

Subsystem: TAURINE AND HYPOTAURINE METABOLISM